Central Metabolism in Corynebacterium phoceense MC1
Subsystem of EMBL GEMs Corynebacterium phoceense MC1, a genome-scale metabolic model of Corynebacterium phoceense MC1. It holds 3 reactions and 4 genes.
The model file names no subsystems; reactions are grouped by the subsystem or pathway that their identifiers have in BiGG, VMH, KEGG or MetaCyc, so a group may be only a fragment of its pathway.

reaction | equation | compartment | EC | gene rule | PMID
FRD2rpp: Fumarate reductase / succinate dehydrogenase (irreversible) (periplasmic, membrane potential dissipating) | Menaquinone 8 [cytosol] + Succinate [cytosol] + 2 H+ [periplasm] => Fumarate [cytosol] + 2 H+ [cytosol] + Menaquinol 8 [cytosol] | several | - | BN9444_RS02545 and BN9444_RS02535 and BN9444_RS02540 | -
GHBDHy: Gamma-hydroxybutyrate dehydrogenase (NADPH) | H+ + Nicotinamide adenine dinucleotide phosphate - reduced + Succinic semialdehyde <=> Gamma-hydroxybutyrate + Nicotinamide adenine dinucleotide phosphate | cytosol | 1.1.1.-, 1.1.1. | BN9444_RS02310 | -
IBTMr: Isobutyryl-CoA mutase | Butanoyl-CoA <=> Isobutyryl-CoA | cytosol | 5.4.99.13 | - | -

Genes: BN9444_RS02545, BN9444_RS02535, BN9444_RS02540, BN9444_RS02310